Pool reactions in Homo sapiens (part 1 of 2)
Subsystem of EC_HMR (SysBioChalmers/EnzymeConstrained_humanModels), a genome-scale metabolic model of Homo sapiens. It holds 41 reactions and 8 genes.
The model file names no subsystems; reactions are grouped by the subsystem or pathway that their identifiers have in BiGG, VMH, KEGG or MetaCyc, so a group may be only a fragment of its pathway.

- 0.5 fatty acid-chylomicron pool + 0.5 fatty acid-VLDL pool -> fatty acid-uptake pool in the extracellular. HMR_0011, no gene assigned.
- fatty acid-uptake pool -> 0.0001 (10Z)-heptadecenoic acid + 0.0001 (11Z,14Z)-eicosadienoic acid + 0.0001 (11Z,14Z,17Z)-eicosatrienoic acid + 0.0001 (13Z)-eicosenoic acid + 0.0001 (13Z)-octadecenoic acid + 0.0001 (13Z,16Z)-docosadienoic acid + 0.0001 (4Z,7Z,10Z,13Z,16Z)-DPA + 0.0001 (6Z,9Z)-octadecadienoic acid + 0.0001 (6Z,9Z,12Z,15Z,18Z)-TPA + 0.0001 (6Z,9Z,12Z,15Z,18Z,21Z)-THA + 0.0001 (7Z)-octadecenoic acid + 0.0001 (7Z)-tetradecenoic acid + 0.0001 (9E)-tetradecenoic acid + 0.0001 (9Z,12Z,15Z,18Z)-TTA + 0.0001 (9Z,12Z,15Z,18Z,21Z)-TPA + 0.0001 10,13,16,19-docosatetraenoic acid + 0.0001 10,13,16-docosatriynoic acid + 0.0001 12,15,18,21-tetracosatetraenoic acid + 0.0001 13,16,19-docosatrienoic acid + 0.0001 7-palmitoleic acid + 0.0001 8,11-eicosadienoic acid + 0.0001 9-eicosenoic acid + 0.0001 9-heptadecylenic acid + 0.0001 adrenic acid + 0.0082 arachidonate + 0.0001 behenic acid + 0.0001 cerotic acid + 0.0001 cis-cetoleic acid + 0.0001 cis-erucic acid + 0.0001 cis-gondoic acid + 0.0001 cis-vaccenic acid + 0.0041 DHA + 0.002 dihomo-gamma-linolenate + 0.0001 DPA + 0.0001 eicosanoate + 0.0001 elaidate + 0.001 EPA + 0.0001 gamma-linolenate + 0.0001 henicosanoic acid + 0.0001 lauric acid + 0.0001 lignocerate + 0.1535 linoleate + 0.0092 linolenate + 0.0001 margaric acid + 0.0001 mead acid + 0.0338 myristic acid + 0.0001 nervonic acid + 0.0001 nonadecylic acid + 0.3837 oleate + 0.0001 omega-3-arachidonic acid + 0.3015 palmitate + 0.0522 palmitolate + 0.0001 pentadecylic acid + 0.0001 physeteric acid + 0.046 stearate + 0.0001 stearidonic acid + 0.0001 tricosanoic acid + 0.0001 tridecylic acid + 0.0001 ximenic acid in the extracellular. HMR_0012, no gene assigned.
- 0.5 bile-PC pool + 0.25 PC-LD pool + 0.25 PE-LD pool -> phospholipids extracellular pool in the extracellular. HMR_0477, no gene assigned.
- 0.0001 (10Z)-heptadecenoyl-CoA + 0.0001 (11Z)-docosenoyl-CoA + 0.0001 (11Z)-eicosenoyl-CoA + 0.0001 (11Z,14Z)-eicosadienoyl-CoA + 0.0001 (11Z,14Z,17Z)-eicosatrienoyl-CoA + 0.0001 (13Z)-docosenoyl-CoA + 0.0001 (13Z)-eicosenoyl-CoA + 0.0001 (13Z)-octadecenoyl-CoA + 0.0001 (13Z,16Z)-docosadienoyl-CoA + 0.0001 (15Z)-tetracosenoyl-CoA + 0.0008 (4Z,7Z,10Z,13Z,16Z)-docosapentaenoyl-CoA + 0.0268 (4Z,7Z,10Z,13Z,16Z,19Z)-docosahexaenoyl-CoA + 0.0001 (5Z,8Z,11Z)-eicosatrienoyl-CoA + 0.0068 (5Z,8Z,11Z,14Z,17Z)-eicosapentaenoyl-CoA + 0.0001 (6Z,9Z)-octadecadienoyl-CoA + 0.0024 (6Z,9Z,12Z,15Z)-octadecatetraenoyl-CoA + 0.0001 (6Z,9Z,12Z,15Z,18Z)-tetracosapentaenoyl-CoA + 0.0001 (6Z,9Z,12Z,15Z,18Z,21Z)-tetracosahexaenoyl-CoA + 0.0001 (7Z)-octadecenoyl-CoA + 0.0001 (7Z)-tetradecenoyl-CoA + 0.0008 (7Z,10Z,13Z,16Z)-docosatetraenoyl-CoA + 0.0053 (7Z,10Z,13Z,16Z,19Z)-docosapentaenoyl-CoA + 0.0001 (8Z,11Z)-eicosadienoyl-CoA + 0.0001 (8Z,11Z,14Z,17Z)-eicosatetraenoyl-CoA + 0.0001 (9E)-octadecenoyl-CoA + 0.0001 (9E)-tetradecenoyl-CoA + 0.0001 (9Z,12Z,15Z,18Z)-tetracosatetraenoyl-CoA + 0.0001 (9Z,12Z,15Z,18Z,21Z)-tetracosapentaenoyl-CoA + 0.0001 10,13,16,19-docosatetraenoyl-CoA + 0.0001 10,13,16-docosatrienoyl-CoA + 0.0001 12,15,18,21-tetracosatetraenoyl-CoA + 0.0001 13,16,19-docosatrienoyl-CoA + 0.0001 5-tetradecenoyl-CoA + 0.0288 7-hexadecenoyl-CoA + 0.0001 9-eicosenoyl-CoA + 0.0001 9-heptadecenoyl-CoA + 0.0544 arachidonyl-CoA + 0.0241 cis-vaccenoyl-CoA + 0.0091 dihomo-gamma-linolenoyl-CoA + 0.0001 docosanoyl-CoA + 0.0001 eicosanoyl-CoA + 0.0048 gamma-linolenoyl-CoA + 0.0001 heneicosanoyl-CoA + 0.0001 heptadecanoyl-CoA + 0.0001 hexacosanoyl-CoA + 0.0001 hexacosenoyl-CoA + 0.0001 lauroyl-CoA + 0.0031 linolenoyl-CoA + 0.16 linoleoyl-CoA + 0.0174 myristoyl-CoA + 0.0001 nonadecanoyl-CoA + 0.2632 oleoyl-CoA + 0.0001 palmitoleoyl-CoA + 0.27 palmitoyl-CoA + 0.0001 pentadecanoyl-CoA + 0.118 stearoyl-CoA + 0.0001 tetracosanoyl-CoA + 0.0001 tricosanoyl-CoA + 0.0001 tridecanoyl-CoA -> acyl-CoA-CL pool in the cytosol. HMR_0545, no gene assigned.
- 0.0001 (10Z)-heptadecenoyl-CoA + 0.0001 (11Z)-docosenoyl-CoA + 0.0001 (11Z)-eicosenoyl-CoA + 0.0001 (11Z,14Z)-eicosadienoyl-CoA + 0.0001 (11Z,14Z,17Z)-eicosatrienoyl-CoA + 0.0001 (13Z)-docosenoyl-CoA + 0.0001 (13Z)-eicosenoyl-CoA + 0.0001 (13Z)-octadecenoyl-CoA + 0.0001 (13Z,16Z)-docosadienoyl-CoA + 0.0001 (15Z)-tetracosenoyl-CoA + 0.0016 (4Z,7Z,10Z,13Z,16Z)-docosapentaenoyl-CoA + 0.0081 (4Z,7Z,10Z,13Z,16Z,19Z)-docosahexaenoyl-CoA + 0.0001 (5Z,8Z,11Z)-eicosatrienoyl-CoA + 0.0003 (5Z,8Z,11Z,14Z,17Z)-eicosapentaenoyl-CoA + 0.0001 (6Z,9Z)-octadecadienoyl-CoA + 0.0025 (6Z,9Z,12Z,15Z)-octadecatetraenoyl-CoA + 0.0001 (6Z,9Z,12Z,15Z,18Z)-tetracosapentaenoyl-CoA + 0.0001 (6Z,9Z,12Z,15Z,18Z,21Z)-tetracosahexaenoyl-CoA + 0.0001 (7Z)-octadecenoyl-CoA + 0.0001 (7Z)-tetradecenoyl-CoA + 0.0032 (7Z,10Z,13Z,16Z)-docosatetraenoyl-CoA + 0.0018 (7Z,10Z,13Z,16Z,19Z)-docosapentaenoyl-CoA + 0.0001 (8Z,11Z)-eicosadienoyl-CoA + 0.0001 (8Z,11Z,14Z,17Z)-eicosatetraenoyl-CoA + 0.0001 (9E)-octadecenoyl-CoA + 0.0001 (9E)-tetradecenoyl-CoA + 0.0001 (9Z,12Z,15Z,18Z)-tetracosatetraenoyl-CoA + 0.0001 (9Z,12Z,15Z,18Z,21Z)-tetracosapentaenoyl-CoA + 0.0001 10,13,16,19-docosatetraenoyl-CoA + 0.0001 10,13,16-docosatrienoyl-CoA + 0.0001 12,15,18,21-tetracosatetraenoyl-CoA + 0.0001 13,16,19-docosatrienoyl-CoA + 0.0001 5-tetradecenoyl-CoA + 0.0229 7-hexadecenoyl-CoA + 0.0001 9-eicosenoyl-CoA + 0.0001 9-heptadecenoyl-CoA + 0.0521 arachidonyl-CoA + 0.0217 cis-vaccenoyl-CoA + 0.0023 dihomo-gamma-linolenoyl-CoA + 0.0001 docosanoyl-CoA + 0.0001 eicosanoyl-CoA + 0.003 gamma-linolenoyl-CoA + 0.0001 heneicosanoyl-CoA + 0.0001 heptadecanoyl-CoA + 0.0001 hexacosanoyl-CoA + 0.0001 hexacosenoyl-CoA + 0.0001 lauroyl-CoA + 0.0119 linolenoyl-CoA + 0.281 linoleoyl-CoA + 0.0024 myristoyl-CoA + 0.0001 nonadecanoyl-CoA + 0.4226 oleoyl-CoA + 0.0001 palmitoleoyl-CoA + 0.12 palmitoyl-CoA + 0.0001 pentadecanoyl-CoA + 0.0384 stearoyl-CoA + 0.0001 tetracosanoyl-CoA + 0.0001 tricosanoyl-CoA + 0.0001 tridecanoyl-CoA -> acyl-CoA-LD-TG2 pool in the cytosol. HMR_0546, no gene assigned.
- 0.0001 (10Z)-heptadecenoyl-CoA + 0.0001 (11Z)-docosenoyl-CoA + 0.0001 (11Z)-eicosenoyl-CoA + 0.0001 (11Z,14Z)-eicosadienoyl-CoA + 0.0001 (11Z,14Z,17Z)-eicosatrienoyl-CoA + 0.0001 (13Z)-docosenoyl-CoA + 0.0001 (13Z)-eicosenoyl-CoA + 0.0001 (13Z)-octadecenoyl-CoA + 0.0001 (13Z,16Z)-docosadienoyl-CoA + 0.0001 (15Z)-tetracosenoyl-CoA + 0.0011 (4Z,7Z,10Z,13Z,16Z)-docosapentaenoyl-CoA + 0.0221 (4Z,7Z,10Z,13Z,16Z,19Z)-docosahexaenoyl-CoA + 0.0001 (5Z,8Z,11Z)-eicosatrienoyl-CoA + 0.0035 (5Z,8Z,11Z,14Z,17Z)-eicosapentaenoyl-CoA + 0.0001 (6Z,9Z)-octadecadienoyl-CoA + 0.0026 (6Z,9Z,12Z,15Z)-octadecatetraenoyl-CoA + 0.0001 (6Z,9Z,12Z,15Z,18Z)-tetracosapentaenoyl-CoA + 0.0001 (6Z,9Z,12Z,15Z,18Z,21Z)-tetracosahexaenoyl-CoA + 0.0001 (7Z)-octadecenoyl-CoA + 0.0001 (7Z)-tetradecenoyl-CoA + 0.0022 (7Z,10Z,13Z,16Z)-docosatetraenoyl-CoA + 0.0038 (7Z,10Z,13Z,16Z,19Z)-docosapentaenoyl-CoA + 0.0001 (8Z,11Z)-eicosadienoyl-CoA + 0.0001 (8Z,11Z,14Z,17Z)-eicosatetraenoyl-CoA + 0.0001 (9E)-octadecenoyl-CoA + 0.0001 (9E)-tetradecenoyl-CoA + 0.0001 (9Z,12Z,15Z,18Z)-tetracosatetraenoyl-CoA + 0.0001 (9Z,12Z,15Z,18Z,21Z)-tetracosapentaenoyl-CoA + 0.0001 10,13,16,19-docosatetraenoyl-CoA + 0.0001 10,13,16-docosatrienoyl-CoA + 0.0001 12,15,18,21-tetracosatetraenoyl-CoA + 0.0001 13,16,19-docosatrienoyl-CoA + 0.0001 5-tetradecenoyl-CoA + 0.014 7-hexadecenoyl-CoA + 0.0001 9-eicosenoyl-CoA + 0.0001 9-heptadecenoyl-CoA + 0.0264 arachidonyl-CoA + 0.0194 cis-vaccenoyl-CoA + 0.0141 dihomo-gamma-linolenoyl-CoA + 0.0001 docosanoyl-CoA + 0.0001 eicosanoyl-CoA + 0.0081 gamma-linolenoyl-CoA + 0.0001 heneicosanoyl-CoA + 0.0001 heptadecanoyl-CoA + 0.0001 hexacosanoyl-CoA + 0.0001 hexacosenoyl-CoA + 0.0001 lauroyl-CoA + 0.0023 linolenoyl-CoA + 0.278 linoleoyl-CoA + 0.003 myristoyl-CoA + 0.0001 nonadecanoyl-CoA + 0.4519 oleoyl-CoA + 0.0001 palmitoleoyl-CoA + 0.0849 palmitoyl-CoA + 0.0001 pentadecanoyl-CoA + 0.0584 stearoyl-CoA + 0.0001 tetracosanoyl-CoA + 0.0001 tricosanoyl-CoA + 0.0001 tridecanoyl-CoA -> acyl-CoA-LD-TG3 pool in the cytosol. HMR_0547, no gene assigned.
- 0.0005 (10Z)-heptadecenoyl-CoA + 0.0005 (11Z)-docosenoyl-CoA + 0.0005 (11Z)-eicosenoyl-CoA + 0.0005 (11Z,14Z)-eicosadienoyl-CoA + 0.0005 (11Z,14Z,17Z)-eicosatrienoyl-CoA + 0.0005 (13Z)-docosenoyl-CoA + 0.0005 (13Z)-eicosenoyl-CoA + 0.0005 (13Z)-octadecenoyl-CoA + 0.0005 (13Z,16Z)-docosadienoyl-CoA + 0.0005 (15Z)-tetracosenoyl-CoA + 0.0039 (4Z,7Z,10Z,13Z,16Z)-docosapentaenoyl-CoA + 0.0252 (4Z,7Z,10Z,13Z,16Z,19Z)-docosahexaenoyl-CoA + 0.0005 (5Z,8Z,11Z)-eicosatrienoyl-CoA + 0.0109 (5Z,8Z,11Z,14Z,17Z)-eicosapentaenoyl-CoA + 0.0005 (6Z,9Z)-octadecadienoyl-CoA + 0.0026 (6Z,9Z,12Z,15Z)-octadecatetraenoyl-CoA + 0.0005 (6Z,9Z,12Z,15Z,18Z)-tetracosapentaenoyl-CoA + 0.0005 (6Z,9Z,12Z,15Z,18Z,21Z)-tetracosahexaenoyl-CoA + 0.0005 (7Z)-octadecenoyl-CoA + 0.0005 (7Z)-tetradecenoyl-CoA + 0.0011 (7Z,10Z,13Z,16Z)-docosatetraenoyl-CoA + 0.0056 (7Z,10Z,13Z,16Z,19Z)-docosapentaenoyl-CoA + 0.0005 (8Z,11Z)-eicosadienoyl-CoA + 0.0178 (8Z,11Z,14Z,17Z)-eicosatetraenoyl-CoA + 0.0005 (9E)-octadecenoyl-CoA + 0.0005 (9E)-tetradecenoyl-CoA + 0.0005 (9Z,12Z,15Z,18Z)-tetracosatetraenoyl-CoA + 0.0005 (9Z,12Z,15Z,18Z,21Z)-tetracosapentaenoyl-CoA + 0.0005 10,13,16,19-docosatetraenoyl-CoA + 0.0005 10,13,16-docosatrienoyl-CoA + 0.0005 12,15,18,21-tetracosatetraenoyl-CoA + 0.0005 13,16,19-docosatrienoyl-CoA + 0.0005 5-tetradecenoyl-CoA + 0.0105 7-hexadecenoyl-CoA + 0.0005 9-eicosenoyl-CoA + 0.0005 9-heptadecenoyl-CoA + 0.0709 arachidonyl-CoA + 0.0271 cis-vaccenoyl-CoA + 0.0228 dihomo-gamma-linolenoyl-CoA + 0.0005 docosanoyl-CoA + 0.0005 eicosanoyl-CoA + 0.0036 gamma-linolenoyl-CoA + 0.0005 heneicosanoyl-CoA + 0.0005 heptadecanoyl-CoA + 0.0005 hexacosanoyl-CoA + 0.0005 hexacosenoyl-CoA + 0.0005 lauroyl-CoA + 0.0047 linolenoyl-CoA + 0.2479 linoleoyl-CoA + 0.0054 myristoyl-CoA + 0.0005 nonadecanoyl-CoA + 0.1143 oleoyl-CoA + 0.0005 palmitoleoyl-CoA + 0.2781 palmitoyl-CoA + 0.0005 pentadecanoyl-CoA + 0.1271 stearoyl-CoA + 0.0005 tetracosanoyl-CoA + 0.0005 tricosanoyl-CoA + 0.0005 tridecanoyl-CoA -> acyl-CoA-LD-PC pool in the cytosol. HMR_0548, no gene assigned.
- 0.0005 (10Z)-heptadecenoyl-CoA + 0.0005 (11Z)-docosenoyl-CoA + 0.0005 (11Z)-eicosenoyl-CoA + 0.0005 (11Z,14Z)-eicosadienoyl-CoA + 0.0005 (11Z,14Z,17Z)-eicosatrienoyl-CoA + 0.0005 (13Z)-docosenoyl-CoA + 0.0005 (13Z)-eicosenoyl-CoA + 0.0005 (13Z)-octadecenoyl-CoA + 0.0005 (13Z,16Z)-docosadienoyl-CoA + 0.0005 (15Z)-tetracosenoyl-CoA + 0.0052 (4Z,7Z,10Z,13Z,16Z)-docosapentaenoyl-CoA + 0.0459 (4Z,7Z,10Z,13Z,16Z,19Z)-docosahexaenoyl-CoA + 0.0005 (5Z,8Z,11Z)-eicosatrienoyl-CoA + 0.0221 (5Z,8Z,11Z,14Z,17Z)-eicosapentaenoyl-CoA + 0.0005 (6Z,9Z)-octadecadienoyl-CoA + 0.0025 (6Z,9Z,12Z,15Z)-octadecatetraenoyl-CoA + 0.0005 (6Z,9Z,12Z,15Z,18Z)-tetracosapentaenoyl-CoA + 0.0005 (6Z,9Z,12Z,15Z,18Z,21Z)-tetracosahexaenoyl-CoA + 0.0005 (7Z)-octadecenoyl-CoA + 0.0005 (7Z)-tetradecenoyl-CoA + 0.0007 (7Z,10Z,13Z,16Z)-docosatetraenoyl-CoA + 0.0067 (7Z,10Z,13Z,16Z,19Z)-docosapentaenoyl-CoA + 0.0005 (8Z,11Z)-eicosadienoyl-CoA + 0.0163 (8Z,11Z,14Z,17Z)-eicosatetraenoyl-CoA + 0.0005 (9E)-octadecenoyl-CoA + 0.0005 (9E)-tetradecenoyl-CoA + 0.0005 (9Z,12Z,15Z,18Z)-tetracosatetraenoyl-CoA + 0.0005 (9Z,12Z,15Z,18Z,21Z)-tetracosapentaenoyl-CoA + 0.0005 10,13,16,19-docosatetraenoyl-CoA + 0.0005 10,13,16-docosatrienoyl-CoA + 0.0005 12,15,18,21-tetracosatetraenoyl-CoA + 0.0005 13,16,19-docosatrienoyl-CoA + 0.0005 5-tetradecenoyl-CoA + 0.0327 7-hexadecenoyl-CoA + 0.0005 9-eicosenoyl-CoA + 0.0005 9-heptadecenoyl-CoA + 0.2125 arachidonyl-CoA + 0.0285 cis-vaccenoyl-CoA + 0.0411 dihomo-gamma-linolenoyl-CoA + 0.0005 docosanoyl-CoA + 0.0005 eicosanoyl-CoA + 0.0011 gamma-linolenoyl-CoA + 0.0005 heneicosanoyl-CoA + 0.0005 heptadecanoyl-CoA + 0.0005 hexacosanoyl-CoA + 0.0005 hexacosenoyl-CoA + 0.0005 lauroyl-CoA + 0.0166 linolenoyl-CoA + 0.1312 linoleoyl-CoA + 0.0319 myristoyl-CoA + 0.0005 nonadecanoyl-CoA + 0.0619 oleoyl-CoA + 0.0005 palmitoleoyl-CoA + 0.1243 palmitoyl-CoA + 0.0005 pentadecanoyl-CoA + 0.1983 stearoyl-CoA + 0.0005 tetracosanoyl-CoA + 0.0005 tricosanoyl-CoA + 0.0005 tridecanoyl-CoA -> acyl-CoA-LD-PE pool in the cytosol. HMR_0549, no gene assigned.
- 0.0005 (10Z)-heptadecenoyl-CoA + 0.0005 (11Z)-docosenoyl-CoA + 0.0005 (11Z)-eicosenoyl-CoA + 0.0005 (11Z,14Z)-eicosadienoyl-CoA + 0.0005 (11Z,14Z,17Z)-eicosatrienoyl-CoA + 0.0005 (13Z)-docosenoyl-CoA + 0.0005 (13Z)-eicosenoyl-CoA + 0.0005 (13Z)-octadecenoyl-CoA + 0.0005 (13Z,16Z)-docosadienoyl-CoA + 0.0005 (15Z)-tetracosenoyl-CoA + 0.0055 (4Z,7Z,10Z,13Z,16Z)-docosapentaenoyl-CoA + 0.0931 (4Z,7Z,10Z,13Z,16Z,19Z)-docosahexaenoyl-CoA + 0.0005 (5Z,8Z,11Z)-eicosatrienoyl-CoA + 0.0286 (5Z,8Z,11Z,14Z,17Z)-eicosapentaenoyl-CoA + 0.0005 (6Z,9Z)-octadecadienoyl-CoA + 0.0025 (6Z,9Z,12Z,15Z)-octadecatetraenoyl-CoA + 0.0005 (6Z,9Z,12Z,15Z,18Z)-tetracosapentaenoyl-CoA + 0.0005 (6Z,9Z,12Z,15Z,18Z,21Z)-tetracosahexaenoyl-CoA + 0.0005 (7Z)-octadecenoyl-CoA + 0.0005 (7Z)-tetradecenoyl-CoA + 0.0043 (7Z,10Z,13Z,16Z)-docosatetraenoyl-CoA + 0.0329 (7Z,10Z,13Z,16Z,19Z)-docosapentaenoyl-CoA + 0.0005 (8Z,11Z)-eicosadienoyl-CoA + 0.0174 (8Z,11Z,14Z,17Z)-eicosatetraenoyl-CoA + 0.0005 (9E)-octadecenoyl-CoA + 0.0005 (9E)-tetradecenoyl-CoA + 0.0005 (9Z,12Z,15Z,18Z)-tetracosatetraenoyl-CoA + 0.0005 (9Z,12Z,15Z,18Z,21Z)-tetracosapentaenoyl-CoA + 0.0005 10,13,16,19-docosatetraenoyl-CoA + 0.0005 10,13,16-docosatrienoyl-CoA + 0.0005 12,15,18,21-tetracosatetraenoyl-CoA + 0.0005 13,16,19-docosatrienoyl-CoA + 0.0005 5-tetradecenoyl-CoA + 0.0058 7-hexadecenoyl-CoA + 0.0005 9-eicosenoyl-CoA + 0.0005 9-heptadecenoyl-CoA + 0.2005 arachidonyl-CoA + 0.0131 cis-vaccenoyl-CoA + 0.0089 dihomo-gamma-linolenoyl-CoA + 0.0005 docosanoyl-CoA + 0.0005 eicosanoyl-CoA + 0.0011 gamma-linolenoyl-CoA + 0.0005 heneicosanoyl-CoA + 0.0005 heptadecanoyl-CoA + 0.0005 hexacosanoyl-CoA + 0.0005 hexacosenoyl-CoA + 0.0005 lauroyl-CoA + 0.0035 linolenoyl-CoA + 0.0177 linoleoyl-CoA + 0.0055 myristoyl-CoA + 0.0005 nonadecanoyl-CoA + 0.0323 oleoyl-CoA + 0.0005 palmitoleoyl-CoA + 0.0337 palmitoyl-CoA + 0.0005 pentadecanoyl-CoA + 0.4731 stearoyl-CoA + 0.0005 tetracosanoyl-CoA + 0.0005 tricosanoyl-CoA + 0.0005 tridecanoyl-CoA -> acyl-CoA-LD-PS pool in the cytosol. HMR_0550, no gene assigned.
- 0.0005 (10Z)-heptadecenoyl-CoA + 0.0005 (11Z)-docosenoyl-CoA + 0.0005 (11Z)-eicosenoyl-CoA + 0.0005 (11Z,14Z)-eicosadienoyl-CoA + 0.0005 (11Z,14Z,17Z)-eicosatrienoyl-CoA + 0.0005 (13Z)-docosenoyl-CoA + 0.0005 (13Z)-eicosenoyl-CoA + 0.0005 (13Z)-octadecenoyl-CoA + 0.0005 (13Z,16Z)-docosadienoyl-CoA + 0.0005 (15Z)-tetracosenoyl-CoA + 0.0124 (4Z,7Z,10Z,13Z,16Z)-docosapentaenoyl-CoA + 0.0269 (4Z,7Z,10Z,13Z,16Z,19Z)-docosahexaenoyl-CoA + 0.0005 (5Z,8Z,11Z)-eicosatrienoyl-CoA + 0.0043 (5Z,8Z,11Z,14Z,17Z)-eicosapentaenoyl-CoA + 0.0005 (6Z,9Z)-octadecadienoyl-CoA + 0.0027 (6Z,9Z,12Z,15Z)-octadecatetraenoyl-CoA + 0.0005 (6Z,9Z,12Z,15Z,18Z)-tetracosapentaenoyl-CoA + 0.0005 (6Z,9Z,12Z,15Z,18Z,21Z)-tetracosahexaenoyl-CoA + 0.0005 (7Z)-octadecenoyl-CoA + 0.0005 (7Z)-tetradecenoyl-CoA + 0.0031 (7Z,10Z,13Z,16Z)-docosatetraenoyl-CoA + 0.0101 (7Z,10Z,13Z,16Z,19Z)-docosapentaenoyl-CoA + 0.0005 (8Z,11Z)-eicosadienoyl-CoA + 0.0179 (8Z,11Z,14Z,17Z)-eicosatetraenoyl-CoA + 0.0005 (9E)-octadecenoyl-CoA + 0.0005 (9E)-tetradecenoyl-CoA + 0.0005 (9Z,12Z,15Z,18Z)-tetracosatetraenoyl-CoA + 0.0005 (9Z,12Z,15Z,18Z,21Z)-tetracosapentaenoyl-CoA + 0.0005 10,13,16,19-docosatetraenoyl-CoA + 0.0005 10,13,16-docosatrienoyl-CoA + 0.0005 12,15,18,21-tetracosatetraenoyl-CoA + 0.0005 13,16,19-docosatrienoyl-CoA + 0.0005 5-tetradecenoyl-CoA + 0.0053 7-hexadecenoyl-CoA + 0.0005 9-eicosenoyl-CoA + 0.0005 9-heptadecenoyl-CoA + 0.2118 arachidonyl-CoA + 0.0266 cis-vaccenoyl-CoA + 0.0228 dihomo-gamma-linolenoyl-CoA + 0.0005 docosanoyl-CoA + 0.0005 eicosanoyl-CoA + 0.0012 gamma-linolenoyl-CoA + 0.0005 heneicosanoyl-CoA + 0.0005 heptadecanoyl-CoA + 0.0005 hexacosanoyl-CoA + 0.0005 hexacosenoyl-CoA + 0.0005 lauroyl-CoA + 0.0019 linolenoyl-CoA + 0.0678 linoleoyl-CoA + 0.0056 myristoyl-CoA + 0.0005 nonadecanoyl-CoA + 0.136 oleoyl-CoA + 0.0005 palmitoleoyl-CoA + 0.0678 palmitoyl-CoA + 0.0005 pentadecanoyl-CoA + 0.3553 stearoyl-CoA + 0.0005 tetracosanoyl-CoA + 0.0005 tricosanoyl-CoA + 0.0005 tridecanoyl-CoA -> acyl-CoA-LD-PI pool in the cytosol. HMR_0551, no gene assigned.
- 0.002 (10Z)-heptadecenoyl-CoA + 0.002 (11Z)-docosenoyl-CoA + 0.002 (11Z)-eicosenoyl-CoA + 0.002 (11Z,14Z)-eicosadienoyl-CoA + 0.002 (11Z,14Z,17Z)-eicosatrienoyl-CoA + 0.002 (13Z)-docosenoyl-CoA + 0.002 (13Z)-eicosenoyl-CoA + 0.002 (13Z)-octadecenoyl-CoA + 0.002 (13Z,16Z)-docosadienoyl-CoA + 0.002 (15Z)-tetracosenoyl-CoA + 0.002 (4Z,7Z,10Z,13Z,16Z)-docosapentaenoyl-CoA + 0.003 (4Z,7Z,10Z,13Z,16Z,19Z)-docosahexaenoyl-CoA + 0.002 (5Z,8Z,11Z)-eicosatrienoyl-CoA + 0.0068 (5Z,8Z,11Z,14Z,17Z)-eicosapentaenoyl-CoA + 0.002 (6Z,9Z)-octadecadienoyl-CoA + 0.002 (6Z,9Z,12Z,15Z)-octadecatetraenoyl-CoA + 0.002 (6Z,9Z,12Z,15Z,18Z)-tetracosapentaenoyl-CoA + 0.002 (6Z,9Z,12Z,15Z,18Z,21Z)-tetracosahexaenoyl-CoA + 0.002 (7Z)-octadecenoyl-CoA + 0.002 (7Z)-tetradecenoyl-CoA + 0.002 (7Z,10Z,13Z,16Z)-docosatetraenoyl-CoA + 0.002 (7Z,10Z,13Z,16Z,19Z)-docosapentaenoyl-CoA + 0.002 (8Z,11Z)-eicosadienoyl-CoA + 0.002 (8Z,11Z,14Z,17Z)-eicosatetraenoyl-CoA + 0.002 (9E)-octadecenoyl-CoA + 0.002 (9E)-tetradecenoyl-CoA + 0.002 (9Z,12Z,15Z,18Z)-tetracosatetraenoyl-CoA + 0.002 (9Z,12Z,15Z,18Z,21Z)-tetracosapentaenoyl-CoA + 0.002 10,13,16,19-docosatetraenoyl-CoA + 0.002 10,13,16-docosatrienoyl-CoA + 0.002 12,15,18,21-tetracosatetraenoyl-CoA + 0.002 13,16,19-docosatrienoyl-CoA + 0.002 5-tetradecenoyl-CoA + 0.0358 7-hexadecenoyl-CoA + 0.002 9-eicosenoyl-CoA + 0.002 9-heptadecenoyl-CoA + 0.0136 arachidonyl-CoA + 0.0453 cis-vaccenoyl-CoA + 0.002 dihomo-gamma-linolenoyl-CoA + 0.002 docosanoyl-CoA + 0.002 eicosanoyl-CoA + 0.002 gamma-linolenoyl-CoA + 0.002 heneicosanoyl-CoA + 0.002 heptadecanoyl-CoA + 0.002 hexacosanoyl-CoA + 0.002 hexacosenoyl-CoA + 0.002 lauroyl-CoA + 0.0075 linolenoyl-CoA + 0.025 linoleoyl-CoA + 0.011 myristoyl-CoA + 0.002 nonadecanoyl-CoA + 0.061 oleoyl-CoA + 0.002 palmitoleoyl-CoA + 0.557 palmitoyl-CoA + 0.002 pentadecanoyl-CoA + 0.138 stearoyl-CoA + 0.002 tetracosanoyl-CoA + 0.002 tricosanoyl-CoA + 0.002 tridecanoyl-CoA -> acyl-CoA-LD-SM pool in the cytosol. HMR_0552, no gene assigned.
- 0.0001 (10Z)-heptadecenoyl-CoA + 0.0001 (11Z)-docosenoyl-CoA + 0.0001 (11Z)-eicosenoyl-CoA + 0.0001 (11Z,14Z)-eicosadienoyl-CoA + 0.0001 (11Z,14Z,17Z)-eicosatrienoyl-CoA + 0.0001 (13Z)-docosenoyl-CoA + 0.0001 (13Z)-eicosenoyl-CoA + 0.0001 (13Z)-octadecenoyl-CoA + 0.0001 (13Z,16Z)-docosadienoyl-CoA + 0.0001 (15Z)-tetracosenoyl-CoA + 0.0016 (4Z,7Z,10Z,13Z,16Z)-docosapentaenoyl-CoA + 0.0081 (4Z,7Z,10Z,13Z,16Z,19Z)-docosahexaenoyl-CoA + 0.0001 (5Z,8Z,11Z)-eicosatrienoyl-CoA + 0.0003 (5Z,8Z,11Z,14Z,17Z)-eicosapentaenoyl-CoA + 0.0001 (6Z,9Z)-octadecadienoyl-CoA + 0.0025 (6Z,9Z,12Z,15Z)-octadecatetraenoyl-CoA + 0.0001 (6Z,9Z,12Z,15Z,18Z)-tetracosapentaenoyl-CoA + 0.0001 (6Z,9Z,12Z,15Z,18Z,21Z)-tetracosahexaenoyl-CoA + 0.0001 (7Z)-octadecenoyl-CoA + 0.0001 (7Z)-tetradecenoyl-CoA + 0.0032 (7Z,10Z,13Z,16Z)-docosatetraenoyl-CoA + 0.0018 (7Z,10Z,13Z,16Z,19Z)-docosapentaenoyl-CoA + 0.0001 (8Z,11Z)-eicosadienoyl-CoA + 0.0001 (8Z,11Z,14Z,17Z)-eicosatetraenoyl-CoA + 0.0001 (9E)-octadecenoyl-CoA + 0.0001 (9E)-tetradecenoyl-CoA + 0.0001 (9Z,12Z,15Z,18Z)-tetracosatetraenoyl-CoA + 0.0001 (9Z,12Z,15Z,18Z,21Z)-tetracosapentaenoyl-CoA + 0.0001 10,13,16,19-docosatetraenoyl-CoA + 0.0001 10,13,16-docosatrienoyl-CoA + 0.0001 12,15,18,21-tetracosatetraenoyl-CoA + 0.0001 13,16,19-docosatrienoyl-CoA + 0.0001 5-tetradecenoyl-CoA + 0.0229 7-hexadecenoyl-CoA + 0.0001 9-eicosenoyl-CoA + 0.0001 9-heptadecenoyl-CoA + 0.0521 arachidonyl-CoA + 0.0217 cis-vaccenoyl-CoA + 0.0023 dihomo-gamma-linolenoyl-CoA + 0.0001 docosanoyl-CoA + 0.0001 eicosanoyl-CoA + 0.003 gamma-linolenoyl-CoA + 0.0001 heneicosanoyl-CoA + 0.0001 heptadecanoyl-CoA + 0.0001 hexacosanoyl-CoA + 0.0001 hexacosenoyl-CoA + 0.0001 lauroyl-CoA + 0.0119 linolenoyl-CoA + 0.281 linoleoyl-CoA + 0.0024 myristoyl-CoA + 0.0001 nonadecanoyl-CoA + 0.4226 oleoyl-CoA + 0.0001 palmitoleoyl-CoA + 0.12 palmitoyl-CoA + 0.0001 pentadecanoyl-CoA + 0.0384 stearoyl-CoA + 0.0001 tetracosanoyl-CoA + 0.0001 tricosanoyl-CoA + 0.0001 tridecanoyl-CoA -> acyl-CoA-bile-PC pool in the cytosol. HMR_0553, no gene assigned.
- 0.0001 1-acylglycerol-3P-10,13,16,19-doco + 0.0001 1-acylglycerol-3P-10,13,16-docosa + 0.0001 1-acylglycerol-3P-10-heptade + 0.0001 1-acylglycerol-3P-11,14,17-eico + 0.0001 1-acylglycerol-3P-11,14-eicosa + 0.0001 1-acylglycerol-3P-11-docose + 0.0001 1-acylglycerol-3P-11-eico + 0.0001 1-acylglycerol-3P-12,15,18,21-tetra + 0.0001 1-acylglycerol-3P-13,16,19-doco + 0.0001 1-acylglycerol-3P-13,16-docosa + 0.0001 1-acylglycerol-3P-13-docose + 0.0001 1-acylglycerol-3P-13-eicose + 0.0001 1-acylglycerol-3P-13-octade + 0.0001 1-acylglycerol-3P-15-tetra + 0.0005 1-acylglycerol-3P-4,7,10,13,16,19-doco + 0.0001 1-acylglycerol-3P-4,7,10,13,16-docosa + 0.0013 1-acylglycerol-3P-5,8,11,14,17-eico + 0.0001 1-acylglycerol-3P-5,8,11-eico + 0.0001 1-acylglycerol-3P-5-tetrade + 0.0001 1-acylglycerol-3P-6,9,12,15,18,21-tetra + 0.0001 1-acylglycerol-3P-6,9,12,15,18-tetraco + 0.0028 1-acylglycerol-3P-6,9,12,15-octa + 0.0001 1-acylglycerol-3P-6,9-octa + 0.0017 1-acylglycerol-3P-7,10,13,16,19-docosa + 0.0001 1-acylglycerol-3P-7,10,13,16-docosa + 0.0286 1-acylglycerol-3P-7-hexade + 0.0001 1-acylglycerol-3P-7-octade + 0.0001 1-acylglycerol-3P-7-tetrade + 0.0001 1-acylglycerol-3P-8,11,14,17-eico + 0.0001 1-acylglycerol-3P-8,11-eico + 0.0001 1-acylglycerol-3P-9,12,15,18,21-tetra + 0.0001 1-acylglycerol-3P-9,12,15,18-tetraco + 0.0001 1-acylglycerol-3P-9-eicose + 0.0001 1-acylglycerol-3P-9-heptade + 0.0001 1-acylglycerol-3P-9-octade + 0.0001 1-acylglycerol-3P-9-tetrade + 0.0024 1-acylglycerol-3P-arach + 0.0208 1-acylglycerol-3P-cis-vac + 0.0013 1-acylglycerol-3P-dihomo-gamma + 0.0001 1-acylglycerol-3P-docosa + 0.0001 1-acylglycerol-3P-eico + 0.0048 1-acylglycerol-3P-gamma-lin + 0.0001 1-acylglycerol-3P-heneico + 0.0001 1-acylglycerol-3P-heptade + 0.0001 1-acylglycerol-3P-hexacosa + 0.0001 1-acylglycerol-3P-hexecose + 0.0001 1-acylglycerol-3P-laur + 0.0741 1-acylglycerol-3P-lin + 0.0037 1-acylglycerol-3P-linolen + 0.0096 1-acylglycerol-3P-myrist + 0.0001 1-acylglycerol-3P-nanode + 0.122 1-acylglycerol-3P-ol + 0.64 1-acylglycerol-3P-palm + 0.0001 1-acylglycerol-3P-palmn + 0.0001 1-acylglycerol-3P-pentade + 0.082 1-acylglycerol-3P-stea + 0.0001 1-acylglycerol-3P-tetraco + 0.0001 1-acylglycerol-3P-trico + 0.0001 1-acylglycerol-3P-tridec -> 1-acylglycerol-3P-LD-TG1 pool in the cytosol. HMR_0555, no gene assigned.
- 0.0005 1-acylglycerol-3P-10,13,16,19-doco + 0.0005 1-acylglycerol-3P-10,13,16-docosa + 0.0005 1-acylglycerol-3P-10-heptade + 0.0005 1-acylglycerol-3P-11,14,17-eico + 0.0005 1-acylglycerol-3P-11,14-eicosa + 0.0005 1-acylglycerol-3P-11-docose + 0.0005 1-acylglycerol-3P-11-eico + 0.0005 1-acylglycerol-3P-12,15,18,21-tetra + 0.0005 1-acylglycerol-3P-13,16,19-doco + 0.0005 1-acylglycerol-3P-13,16-docosa + 0.0005 1-acylglycerol-3P-13-docose + 0.0005 1-acylglycerol-3P-13-eicose + 0.0005 1-acylglycerol-3P-13-octade + 0.0005 1-acylglycerol-3P-15-tetra + 0.0252 1-acylglycerol-3P-4,7,10,13,16,19-doco + 0.0039 1-acylglycerol-3P-4,7,10,13,16-docosa + 0.0109 1-acylglycerol-3P-5,8,11,14,17-eico + 0.0005 1-acylglycerol-3P-5,8,11-eico + 0.0005 1-acylglycerol-3P-5-tetrade + 0.0005 1-acylglycerol-3P-6,9,12,15,18,21-tetra + 0.0005 1-acylglycerol-3P-6,9,12,15,18-tetraco + 0.0026 1-acylglycerol-3P-6,9,12,15-octa + 0.0005 1-acylglycerol-3P-6,9-octa + 0.0056 1-acylglycerol-3P-7,10,13,16,19-docosa + 0.0011 1-acylglycerol-3P-7,10,13,16-docosa + 0.0105 1-acylglycerol-3P-7-hexade + 0.0005 1-acylglycerol-3P-7-octade + 0.0005 1-acylglycerol-3P-7-tetrade + 0.0178 1-acylglycerol-3P-8,11,14,17-eico + 0.0005 1-acylglycerol-3P-8,11-eico + 0.0005 1-acylglycerol-3P-9,12,15,18,21-tetra + 0.0005 1-acylglycerol-3P-9,12,15,18-tetraco + 0.0005 1-acylglycerol-3P-9-eicose + 0.0005 1-acylglycerol-3P-9-heptade + 0.0005 1-acylglycerol-3P-9-octade + 0.0005 1-acylglycerol-3P-9-tetrade + 0.0709 1-acylglycerol-3P-arach + 0.0271 1-acylglycerol-3P-cis-vac + 0.0228 1-acylglycerol-3P-dihomo-gamma + 0.0005 1-acylglycerol-3P-docosa + 0.0005 1-acylglycerol-3P-eico + 0.0036 1-acylglycerol-3P-gamma-lin + 0.0005 1-acylglycerol-3P-heneico + 0.0005 1-acylglycerol-3P-heptade + 0.0005 1-acylglycerol-3P-hexacosa + 0.0005 1-acylglycerol-3P-hexecose + 0.0005 1-acylglycerol-3P-laur + 0.2479 1-acylglycerol-3P-lin + 0.0047 1-acylglycerol-3P-linolen + 0.0054 1-acylglycerol-3P-myrist + 0.0005 1-acylglycerol-3P-nanode + 0.1143 1-acylglycerol-3P-ol + 0.2781 1-acylglycerol-3P-palm + 0.0005 1-acylglycerol-3P-palmn + 0.0005 1-acylglycerol-3P-pentade + 0.1271 1-acylglycerol-3P-stea + 0.0005 1-acylglycerol-3P-tetraco + 0.0005 1-acylglycerol-3P-trico + 0.0005 1-acylglycerol-3P-tridec -> 1-acylglycerol-3P-LD-PC pool in the cytosol. HMR_0556, no gene assigned.
- 0.0005 1-acylglycerol-3P-10,13,16,19-doco + 0.0005 1-acylglycerol-3P-10,13,16-docosa + 0.0005 1-acylglycerol-3P-10-heptade + 0.0005 1-acylglycerol-3P-11,14,17-eico + 0.0005 1-acylglycerol-3P-11,14-eicosa + 0.0005 1-acylglycerol-3P-11-docose + 0.0005 1-acylglycerol-3P-11-eico + 0.0005 1-acylglycerol-3P-12,15,18,21-tetra + 0.0005 1-acylglycerol-3P-13,16,19-doco + 0.0005 1-acylglycerol-3P-13,16-docosa + 0.0005 1-acylglycerol-3P-13-docose + 0.0005 1-acylglycerol-3P-13-eicose + 0.0005 1-acylglycerol-3P-13-octade + 0.0005 1-acylglycerol-3P-15-tetra + 0.0459 1-acylglycerol-3P-4,7,10,13,16,19-doco + 0.0052 1-acylglycerol-3P-4,7,10,13,16-docosa + 0.0221 1-acylglycerol-3P-5,8,11,14,17-eico + 0.0005 1-acylglycerol-3P-5,8,11-eico + 0.0005 1-acylglycerol-3P-5-tetrade + 0.0005 1-acylglycerol-3P-6,9,12,15,18,21-tetra + 0.0005 1-acylglycerol-3P-6,9,12,15,18-tetraco + 0.0025 1-acylglycerol-3P-6,9,12,15-octa + 0.0005 1-acylglycerol-3P-6,9-octa + 0.0067 1-acylglycerol-3P-7,10,13,16,19-docosa + 0.0007 1-acylglycerol-3P-7,10,13,16-docosa + 0.0327 1-acylglycerol-3P-7-hexade + 0.0005 1-acylglycerol-3P-7-octade + 0.0005 1-acylglycerol-3P-7-tetrade + 0.0163 1-acylglycerol-3P-8,11,14,17-eico + 0.0005 1-acylglycerol-3P-8,11-eico + 0.0005 1-acylglycerol-3P-9,12,15,18,21-tetra + 0.0005 1-acylglycerol-3P-9,12,15,18-tetraco + 0.0005 1-acylglycerol-3P-9-eicose + 0.0005 1-acylglycerol-3P-9-heptade + 0.0005 1-acylglycerol-3P-9-octade + 0.0005 1-acylglycerol-3P-9-tetrade + 0.2125 1-acylglycerol-3P-arach + 0.0285 1-acylglycerol-3P-cis-vac + 0.0411 1-acylglycerol-3P-dihomo-gamma + 0.0005 1-acylglycerol-3P-docosa + 0.0005 1-acylglycerol-3P-eico + 0.0011 1-acylglycerol-3P-gamma-lin + 0.0005 1-acylglycerol-3P-heneico + 0.0005 1-acylglycerol-3P-heptade + 0.0005 1-acylglycerol-3P-hexacosa + 0.0005 1-acylglycerol-3P-hexecose + 0.0005 1-acylglycerol-3P-laur + 0.1312 1-acylglycerol-3P-lin + 0.0166 1-acylglycerol-3P-linolen + 0.0319 1-acylglycerol-3P-myrist + 0.0005 1-acylglycerol-3P-nanode + 0.0619 1-acylglycerol-3P-ol + 0.1243 1-acylglycerol-3P-palm + 0.0005 1-acylglycerol-3P-palmn + 0.0005 1-acylglycerol-3P-pentade + 0.1983 1-acylglycerol-3P-stea + 0.0005 1-acylglycerol-3P-tetraco + 0.0005 1-acylglycerol-3P-trico + 0.0005 1-acylglycerol-3P-tridec -> 1-acylglycerol-3P-LD-PE pool in the cytosol. HMR_0557, no gene assigned.
- 0.0005 1-acylglycerol-3P-10,13,16,19-doco + 0.0005 1-acylglycerol-3P-10,13,16-docosa + 0.0005 1-acylglycerol-3P-10-heptade + 0.0005 1-acylglycerol-3P-11,14,17-eico + 0.0005 1-acylglycerol-3P-11,14-eicosa + 0.0005 1-acylglycerol-3P-11-docose + 0.0005 1-acylglycerol-3P-11-eico + 0.0005 1-acylglycerol-3P-12,15,18,21-tetra + 0.0005 1-acylglycerol-3P-13,16,19-doco + 0.0005 1-acylglycerol-3P-13,16-docosa + 0.0005 1-acylglycerol-3P-13-docose + 0.0005 1-acylglycerol-3P-13-eicose + 0.0005 1-acylglycerol-3P-13-octade + 0.0005 1-acylglycerol-3P-15-tetra + 0.0931 1-acylglycerol-3P-4,7,10,13,16,19-doco + 0.0055 1-acylglycerol-3P-4,7,10,13,16-docosa + 0.0286 1-acylglycerol-3P-5,8,11,14,17-eico + 0.0005 1-acylglycerol-3P-5,8,11-eico + 0.0005 1-acylglycerol-3P-5-tetrade + 0.0005 1-acylglycerol-3P-6,9,12,15,18,21-tetra + 0.0005 1-acylglycerol-3P-6,9,12,15,18-tetraco + 0.0025 1-acylglycerol-3P-6,9,12,15-octa + 0.0005 1-acylglycerol-3P-6,9-octa + 0.0329 1-acylglycerol-3P-7,10,13,16,19-docosa + 0.0043 1-acylglycerol-3P-7,10,13,16-docosa + 0.0058 1-acylglycerol-3P-7-hexade + 0.0005 1-acylglycerol-3P-7-octade + 0.0005 1-acylglycerol-3P-7-tetrade + 0.0174 1-acylglycerol-3P-8,11,14,17-eico + 0.0005 1-acylglycerol-3P-8,11-eico + 0.0005 1-acylglycerol-3P-9,12,15,18,21-tetra + 0.0005 1-acylglycerol-3P-9,12,15,18-tetraco + 0.0005 1-acylglycerol-3P-9-eicose + 0.0005 1-acylglycerol-3P-9-heptade + 0.0005 1-acylglycerol-3P-9-octade + 0.0005 1-acylglycerol-3P-9-tetrade + 0.2005 1-acylglycerol-3P-arach + 0.0131 1-acylglycerol-3P-cis-vac + 0.0089 1-acylglycerol-3P-dihomo-gamma + 0.0005 1-acylglycerol-3P-docosa + 0.0005 1-acylglycerol-3P-eico + 0.0011 1-acylglycerol-3P-gamma-lin + 0.0005 1-acylglycerol-3P-heneico + 0.0005 1-acylglycerol-3P-heptade + 0.0005 1-acylglycerol-3P-hexacosa + 0.0005 1-acylglycerol-3P-hexecose + 0.0005 1-acylglycerol-3P-laur + 0.0177 1-acylglycerol-3P-lin + 0.0035 1-acylglycerol-3P-linolen + 0.0055 1-acylglycerol-3P-myrist + 0.0005 1-acylglycerol-3P-nanode + 0.0323 1-acylglycerol-3P-ol + 0.0337 1-acylglycerol-3P-palm + 0.0005 1-acylglycerol-3P-palmn + 0.0005 1-acylglycerol-3P-pentade + 0.4731 1-acylglycerol-3P-stea + 0.0005 1-acylglycerol-3P-tetraco + 0.0005 1-acylglycerol-3P-trico + 0.0005 1-acylglycerol-3P-tridec -> 1-acylglycerol-3P-LD-PS pool in the cytosol. HMR_0558, no gene assigned.